One subsystem of BiGGr 562_5740, a genome-scale metabolic model of Escherichia coli (genome 562.5740): 26 reactions and 21 genes.
The model file names no subsystems; reactions are grouped by the subsystem or pathway that their identifiers have in BiGG, VMH, KEGG or MetaCyc, so a group may be only a fragment of its pathway.

reaction | equation | compartment | EC | gene rule | PMID
dihydroorotase | (S)-dihydroorotate + water <=> N-carbamoyl-L-aspartate(2-) + hydron | cytosol | 3.5.2.3 | GFGKDHDB_01253 | -
orotidine-5'-phosphate decarboxylase | hydron + orotidine 5'-phosphate(3-) => carbon dioxide + uridine 5'-monophosphate(2-) | cytosol | 4.1.1.23 | GFGKDHDB_01492 | -
GMP reductase | guanosine 5'-monophosphate(2-) + 2 hydron + NADPH(4-) => IMP(2-) + NADP(3-) + ammonium | cytosol | 1.7.1.7 | GFGKDHDB_00104 | -
IMP cyclohydrolase | water + IMP(2-) <=> 5-formamido-1-(5-phospho-D-ribosyl)imidazole-4-carboxamide(2-) | cytosol | 2.1.2.3, 3.5.4.10 | GFGKDHDB_04541 | -
phosphoribosylaminoimidazolecarboxamide formyltransferase | (6R)-10-formyltetrahydrofolate(2-) + 5-amino-1-(5-phospho-D-ribosyl)imidazole-4-carboxamide(2-) <=> 5-formamido-1-(5-phospho-D-ribosyl)imidazole-4-carboxamide(2-) + (6S)-5,6,7,8-tetrahydrofolate(2-) | cytosol | 2.1.2.3 | GFGKDHDB_04541 | -
phosphoribosylglycinamide formyltransferase | (6R)-10-formyltetrahydrofolate(2-) + N(1)-(5-phospho-beta-D-ribosyl)glycinamide(1-) <=> N(2)-formyl-N(1)-(5-phospho-beta-D-ribosyl)glycinamide(2-) + hydron + (6S)-5,6,7,8-tetrahydrofolate(2-) | cytosol | 2.1.2.2 | GFGKDHDB_02745 | -
phosphoribosylformylglycinamidine synthase | ATP(4-) + N(2)-formyl-N(1)-(5-phospho-beta-D-ribosyl)glycinamide(2-) + L-glutamine + water => ADP(3-) + 2-formamido-N(1)-(5-O-phosphonato-beta-D-ribosyl)acetamidine + L-glutamate(1-) + hydron + hydrogenphosphate | cytosol | 6.3.5.3 | GFGKDHDB_02860 | -
phosphoribosylglycinamide synthase | ATP(4-) + glycine + 5-phospho-beta-D-ribosylaminium(1-) <=> ADP(3-) + N(1)-(5-phospho-beta-D-ribosyl)glycinamide(1-) + hydron + hydrogenphosphate | cytosol | 6.3.4.13 | GFGKDHDB_04540 | -
GAR transformylase-T | ATP(4-) + formate + N(1)-(5-phospho-beta-D-ribosyl)glycinamide(1-) => ADP(3-) + N(2)-formyl-N(1)-(5-phospho-beta-D-ribosyl)glycinamide(2-) + hydron + hydrogenphosphate | cytosol | 2.1.2, 2.1.2.- | GFGKDHDB_02039 | -
IMP dehydrogenase | water + IMP(2-) + NAD(1-) => hydron + NADH(2-) + 5'-xanthylate(2-) | cytosol | 1.1.1.205 | GFGKDHDB_02808 | -
GMP synthase | ATP(4-) + L-glutamine + water + 5'-xanthylate(2-) => adenosine 5'-monophosphate(2-) + L-glutamate(1-) + guanosine 5'-monophosphate(2-) + 2 hydron + diphosphate(3-) | cytosol | 6.3.5.2 | GFGKDHDB_02807 | -
adenylsuccinate lyase | N(6)-(1,2-dicarboxylatoethyl)-AMP(4-) <=> adenosine 5'-monophosphate(2-) + fumarate(2-) | cytosol | 4.3.2.2 | GFGKDHDB_01323 | -
adenylosuccinate lyase | SAICAR(4-) <=> 5-amino-1-(5-phospho-D-ribosyl)imidazole-4-carboxamide(2-) + fumarate(2-) | cytosol | 4.3.2.2 | GFGKDHDB_01323 | -
Fumarate dependent DHORD | (S)-dihydroorotate + fumarate(2-) => orotate + succinate(2-) | cytosol | 1.3.98.1 | - | -
orotate phosphoribosyltransferase | orotidine 5'-phosphate(3-) + diphosphate(3-) <=> orotate + 5-O-phosphonato-alpha-D-ribofuranosyl diphosphate(5-) | cytosol | 2.4.2.10 | GFGKDHDB_04094 | -
glutamine phosphoribosyldiphosphate amidotransferase | L-glutamine + water + 5-O-phosphonato-alpha-D-ribofuranosyl diphosphate(5-) => L-glutamate(1-) + diphosphate(3-) + 5-phospho-beta-D-ribosylaminium(1-) | cytosol | 2.4.2.14 | GFGKDHDB_02574 | -
GMP synthase | ATP(4-) + ammonium + 5'-xanthylate(2-) => adenosine 5'-monophosphate(2-) + guanosine 5'-monophosphate(2-) + 2 hydron + diphosphate(3-) | cytosol | 6.3.5.2 | GFGKDHDB_02807 | -
adenylosuccinate synthase | L-aspartate(1-) + GTP(4-) + IMP(2-) => N(6)-(1,2-dicarboxylatoethyl)-AMP(4-) + GDP(3-) + 2 hydron + hydrogenphosphate | cytosol | 6.3.4.4 | GFGKDHDB_04795 | -
dihydroorotic acid (menaquinone-8) | (S)-dihydroorotate + menaquinone-8 => menaquinol-8 + orotate | cytosol | - | GFGKDHDB_01147 | -
phosphoribosylaminoimidazole carboxylase (mutase rxn) | 5-amino-1-(5-phosphonato-D-ribosyl)imidazole-4-carboxylate <=> 5-carboxylatoamino-1-(5-O-phosphonato-D-ribosyl)imidazole(3-) | cytosol | 5.4.99.18 | GFGKDHDB_00539 | -
dihydoorotic acid dehydrogenase (quinone8) | (S)-dihydroorotate + ubiquinone-8 => orotate + ubiquinol-8 | cytosol | - | GFGKDHDB_01147 | -
CTP synthase (glutamine) | ATP(4-) + L-glutamine + water + UTP(4-) => ADP(3-) + CTP(4-) + L-glutamate(1-) + 2 hydron + hydrogenphosphate | cytosol | 6.3.4.2 | GFGKDHDB_03053 | -
phosphoribosylaminoimidazolesuccinocarboxamide synthase | 5-amino-1-(5-phosphonato-D-ribosyl)imidazole-4-carboxylate + L-aspartate(1-) + ATP(4-) => SAICAR(4-) + ADP(3-) + hydron + hydrogenphosphate | cytosol | 6.3.2.6 | GFGKDHDB_02718 | -
yUMP synthetase | D-ribofuranose 5-phosphate(2-) + uracil <=> water + pseudouridine 5'-phosphate(2-) | cytosol | - | GFGKDHDB_02426 | -
pseudouridine kinase | ATP(4-) + pseudouridine => ADP(3-) + hydron + pseudouridine 5'-phosphate(2-) | cytosol | - | GFGKDHDB_02427 | -
Purine Nucleoside Phorphoramidase | N(epsilon)-(5'-guanylyl)-N(alpha)-acetyl-L-lysine methyl ester(1-) + water => guanosine 5'-monophosphate(2-) + N(alpha)-acetyl-L-lysine methyl ester(1+) | cytosol | - | GFGKDHDB_01295 | -

Subsystem: Purine and Pyrimidine Biosynthesis